A KEGG organism pathway
Organism: Pseudonocardia broussonetiae (Prokaryotes > Bacteria > Actinomycetota > Pseudonocardia)
Derived from the reference map by orthology, which does not show that the pathway is active here.

Reaction sequence 1:
Step 1: Pyruvate => (S)-2-Acetolactate. (S)-2-Acetolactate + CO2 <=> 2 Pyruvate (R00226, EC 2.2.1.6). Catalysed by acetolactate synthase I/II/III large subunit: HOP40_15065, HOP40_25375, HOP40_31890, HOP40_34465; acetolactate synthase I/III small subunit: ilvN (HOP40_15070).
Step 2: (S)-2-Acetolactate <=> 3-Hydroxy-3-methyl-2-oxobutanoic acid (R05071, EC 1.1.1.86). Catalysed by ketol-acid reductoisomerase: ilvC (HOP40_15075).
Step 3: 3-Hydroxy-3-methyl-2-oxobutanoic acid => (R)-2,3-Dihydroxy-3-methylbutanoate. (R)-2,3-Dihydroxy-3-methylbutanoate + NADP+ <=> 3-Hydroxy-3-methyl-2-oxobutanoic acid + NADPH + H+ (R04440, EC 1.1.1.86). Catalysed by ketol-acid reductoisomerase: ilvC.
* Alternative to steps 2-3: (S)-2-Acetolactate => (R)-2,3-Dihydroxy-3-methylbutanoate. (R)-2,3-Dihydroxy-3-methylbutanoate + NADP+ <=> (S)-2-Acetolactate + NADPH + H+ (R04439, EC 1.1.1.86). Catalysed by ketol-acid reductoisomerase: ilvC.
Step 4: (R)-2,3-Dihydroxy-3-methylbutanoate => 3-Methyl-2-oxobutanoic acid. (R)-2,3-Dihydroxy-3-methylbutanoate <=> 3-Methyl-2-oxobutanoic acid + H2O (R04441, EC 4.2.1.9). Catalysed by dihydroxy-acid dehydratase: ilvD (HOP40_15055), ilvD (HOP40_28615).
Step 5: 3-Methyl-2-oxobutanoic acid <=> L-Valine. L-Valine + 2-Oxoglutarate <=> 3-Methyl-2-oxobutanoic acid + L-Glutamate (R01214, EC 2.6.1.42). Catalysed by branched-chain amino acid aminotransferase: HOP40_07850, HOP40_18860, HOP40_32090.
Step 6: New starting compound: 2-Oxobutanoate => (S)-2-Aceto-2-hydroxybutanoate. Pyruvate + 2-Oxobutanoate <=> (S)-2-Aceto-2-hydroxybutanoate + CO2 (R08648, EC 2.2.1.6). Catalysed by acetolactate synthase I/II/III large subunit: HOP40_15065, HOP40_25375, HOP40_31890, HOP40_34465; acetolactate synthase I/III small subunit: ilvN.
Step 7: (S)-2-Aceto-2-hydroxybutanoate <=> (R)-3-Hydroxy-3-methyl-2-oxopentanoate (R05069, EC 1.1.1.86). Catalysed by ketol-acid reductoisomerase: ilvC.
Step 8: (R)-3-Hydroxy-3-methyl-2-oxopentanoate => (R)-2,3-Dihydroxy-3-methylpentanoate. (R)-2,3-Dihydroxy-3-methylpentanoate + NADP+ <=> (R)-3-Hydroxy-3-methyl-2-oxopentanoate + NADPH + H+ (R05068, EC 1.1.1.86). Catalysed by ketol-acid reductoisomerase: ilvC.
Step 9: (R)-2,3-Dihydroxy-3-methylpentanoate => (S)-3-Methyl-2-oxopentanoic acid. (R)-2,3-Dihydroxy-3-methylpentanoate <=> (S)-3-Methyl-2-oxopentanoic acid + H2O (R05070, EC 4.2.1.9). Catalysed by dihydroxy-acid dehydratase: ilvD.
Step 10: (S)-3-Methyl-2-oxopentanoic acid <=> L-Isoleucine. L-Isoleucine + 2-Oxoglutarate <=> (S)-3-Methyl-2-oxopentanoic acid + L-Glutamate (R02199, EC 2.6.1.42). Catalysed by branched-chain amino acid aminotransferase: HOP40_07850, HOP40_18860, HOP40_32090.

Reaction sequence 2:
Step 1: Oxaloacetate + Acetyl-CoA => Citrate. Citrate + CoA <=> Acetyl-CoA + H2O + Oxaloacetate (R00351, EC 2.3.3.1). Catalysed by citrate synthase: HOP40_04770, HOP40_04790, HOP40_31485.
Step 2: Citrate => Isocitrate. Citrate <=> cis-Aconitate + H2O (R01325, EC 4.2.1.3). Catalysed by aconitate hydratase A / 2-methylisocitrate dehydratase: HOP40_24515. Then: Isocitrate <=> cis-Aconitate + H2O (R01900, EC 4.2.1.3). Catalysed by aconitate hydratase A / 2-methylisocitrate dehydratase: HOP40_24515. Alternatively: Citrate <=> Isocitrate (R01324, EC 4.2.1.3). Catalysed by aconitate hydratase A / 2-methylisocitrate dehydratase: HOP40_24515.
Step 3: Isocitrate => 2-Oxoglutarate. Isocitrate + NADP+ <=> Oxalosuccinate + NADPH + H+ (R01899, EC 1.1.1.42). Catalysed by isocitrate dehydrogenase: HOP40_12705. Then: Oxalosuccinate <=> 2-Oxoglutarate + CO2 (R00268, EC 1.1.1.42). Catalysed by isocitrate dehydrogenase: HOP40_12705. Alternatively: Isocitrate + NADP+ <=> 2-Oxoglutarate + CO2 + NADPH + H+ (R00267, EC 1.1.1.42). Catalysed by isocitrate dehydrogenase: HOP40_12705.

Reaction sequence 3:
Step 1: L-Glutamate => N-Acetyl-L-glutamate. Acetyl-CoA + L-Glutamate <=> CoA + N-Acetyl-L-glutamate (R00259, EC 2.3.1.1). Catalysed by amino-acid N-acetyltransferase: HOP40_17120; glutamate N-acetyltransferase / amino-acid N-acetyltransferase: argJ (HOP40_27725); N-acetylglutamate synthase: HOP40_03205.
Step 2: N-Acetyl-L-glutamate => N-Acetyl-L-glutamate 5-phosphate. ATP + N-Acetyl-L-glutamate <=> ADP + N-Acetyl-L-glutamate 5-phosphate (R02649, EC 2.7.2.8). Catalysed by acetylglutamate kinase: argB (HOP40_27720).
Step 3: N-Acetyl-L-glutamate 5-phosphate => N-Acetyl-L-glutamate 5-semialdehyde. N-Acetyl-L-glutamate 5-semialdehyde + Orthophosphate + NADP+ <=> N-Acetyl-L-glutamate 5-phosphate + NADPH + H+ (R03443, EC 1.2.1.38). Catalysed by N-acetyl-gamma-glutamyl-phosphate reductase: HOP40_27730.
Step 4: N-Acetyl-L-glutamate 5-semialdehyde => N-Acetylornithine. N-Acetylornithine + 2-Oxoglutarate <=> N-Acetyl-L-glutamate 5-semialdehyde + L-Glutamate (R02283, EC 2.6.1.11). Catalysed by acetylornithine/N-succinyldiaminopimelate aminotransferase: HOP40_27715.
Step 5: N-Acetylornithine => L-Ornithine. N-Acetylornithine + L-Glutamate <=> L-Ornithine + N-Acetyl-L-glutamate (R02282, EC 2.3.1.35). Catalysed by glutamate N-acetyltransferase / amino-acid N-acetyltransferase: argJ.

Reaction sequence 4:
Step 1: 3-Methyl-2-oxobutanoic acid + Acetyl-CoA => alpha-Isopropylmalate. alpha-Isopropylmalate + CoA <=> Acetyl-CoA + 3-Methyl-2-oxobutanoic acid + H2O (R01213, EC 2.3.3.13). Catalysed by 2-isopropylmalate synthase: leuA (HOP40_06180), HOP40_15095.
Step 2: alpha-Isopropylmalate => (2R,3S)-3-Isopropylmalate. alpha-Isopropylmalate <=> 2-Isopropylmaleate + H2O (R03968, EC 4.2.1.33). Catalysed by 3-isopropylmalate/(R)-2-methylmalate dehydratase large subunit: leuC (HOP40_15145), leuC (HOP40_26465); 3-isopropylmalate/(R)-2-methylmalate dehydratase small subunit: leuD (HOP40_15150), leuD (HOP40_26470). Then: (2R,3S)-3-Isopropylmalate <=> 2-Isopropylmaleate + H2O (R04001, EC 4.2.1.33). Catalysed by 3-isopropylmalate/(R)-2-methylmalate dehydratase large subunit: leuC; 3-isopropylmalate/(R)-2-methylmalate dehydratase small subunit: leuD.
Step 3: (2R,3S)-3-Isopropylmalate => 4-Methyl-2-oxopentanoate. (2R,3S)-3-Isopropylmalate + NAD+ <=> (2S)-2-Isopropyl-3-oxosuccinate + NADH + H+ (R04426, EC 1.1.1.85). Catalysed by 3-isopropylmalate dehydrogenase: HOP40_15085. Then: 4-Methyl-2-oxopentanoate + CO2 <=> (2S)-2-Isopropyl-3-oxosuccinate (R01652). Non-enzymatic.

Reaction sequence 5:
Step 1: L-Aspartate => 4-Phospho-L-aspartate. ATP + L-Aspartate <=> ADP + 4-Phospho-L-aspartate (R00480, EC 2.7.2.4). Catalysed by aspartate kinase: HOP40_06160.
Step 2: 4-Phospho-L-aspartate => L-Aspartate 4-semialdehyde. L-Aspartate 4-semialdehyde + Orthophosphate + NADP+ <=> 4-Phospho-L-aspartate + NADPH + H+ (R02291, EC 1.2.1.11). Catalysed by aspartate-semialdehyde dehydrogenase: HOP40_06155.
Step 3: L-Aspartate 4-semialdehyde => L-2,4-Diaminobutanoate. L-Glutamate + L-Aspartate 4-semialdehyde <=> 2-Oxoglutarate + L-2,4-Diaminobutanoate (R06977, EC 2.6.1.76). Catalysed by diaminobutyrate-2-oxoglutarate transaminase: ectB (HOP40_10385).
Step 4: L-2,4-Diaminobutanoate => N(gamma)-Acetyldiaminobutyrate. L-2,4-Diaminobutanoate + Acetyl-CoA <=> N(gamma)-Acetyldiaminobutyrate + CoA (R06978, EC 2.3.1.178). Catalysed by L-2,4-diaminobutyric acid acetyltransferase: ectA (HOP40_10380).
Step 5: N(gamma)-Acetyldiaminobutyrate => Ectoine. N(gamma)-Acetyldiaminobutyrate <=> H2O + Ectoine (R06979, EC 4.2.1.108). Catalysed by L-ectoine synthase: HOP40_10390.

Reaction sequence 6 (genes listed for only part of it):
Step 1: Pyruvate => (R)-2-Methylmalate. Reaction R07399. No gene is listed for this step.
Step 2: (R)-2-Methylmalate => 2-Methylmaleate. (R)-2-Methylmalate <=> 2-Methylmaleate + H2O (R03896, EC 4.2.1.35). Catalysed by 3-isopropylmalate/(R)-2-methylmalate dehydratase large subunit: leuC; 3-isopropylmalate/(R)-2-methylmalate dehydratase small subunit: leuD.
Step 3: 2-Methylmaleate => D-erythro-3-Methylmalate. 2-Methylmaleate + H2O <=> D-erythro-3-Methylmalate (R03898, EC 4.2.1.35). Catalysed by 3-isopropylmalate/(R)-2-methylmalate dehydratase large subunit: leuC; 3-isopropylmalate/(R)-2-methylmalate dehydratase small subunit: leuD.
Step 4: D-erythro-3-Methylmalate => 2-Oxobutanoate. 2-Oxobutanoate + CO2 + NADH + H+ <=> D-erythro-3-Methylmalate + NAD+ (R00994, EC 1.1.1.85). Catalysed by 3-isopropylmalate dehydrogenase: HOP40_15085.

Further reactions:
* Links 2-Oxoglutarate + L-Phenylalanine and L-Glutamate + Phenylpyruvate. L-Phenylalanine + 2-Oxoglutarate <=> Phenylpyruvate + L-Glutamate (R00694, EC 2.6.1.1). Catalysed by aspartate aminotransferase: HOP40_07910.
* Links 2-Oxoglutarate + L-Tyrosine and L-Glutamate + 3-(4-Hydroxyphenyl)pyruvate. L-Tyrosine + 2-Oxoglutarate <=> 3-(4-Hydroxyphenyl)pyruvate + L-Glutamate (R00734, EC 2.6.1.1). Catalysed by aspartate aminotransferase: HOP40_07910.
* 2-Oxoglutarate => Succinyl-CoA. 2 Reduced ferredoxin + Succinyl-CoA + CO2 + 2 H+ <=> 2 Oxidized ferredoxin + 2-Oxoglutarate + CoA (R01197, EC 1.2.7.11, 1.2.7.3). Catalysed by 2-oxoglutarate/2-oxoacid ferredoxin oxidoreductase subunit alpha: HOP40_11665; 2-oxoglutarate/2-oxoacid ferredoxin oxidoreductase subunit beta: HOP40_11660.
* 2-Oxoglutarate => Succinyl-CoA. 2-Oxoglutarate + CoA + NAD+ <=> Succinyl-CoA + CO2 + NADH + H+ (R08549, EC 1.2.1.105). Catalysed by dihydrolipoyl dehydrogenase: lpdA (HOP40_18840), lpdA (HOP40_26750); multifunctional 2-oxoglutarate metabolism enzyme: HOP40_13930.
* 2-Oxoadipate => Glutaryl-CoA. 2-Oxoadipate + CoA + NAD+ <=> Glutaryl-CoA + CO2 + NADH + H+ (R01933, EC 1.2.1.-). Catalysed by dihydrolipoyl dehydrogenase: lpdA.
* 2-Oxoadipate <=> L-2-Aminoadipate. L-2-Aminoadipate + 2-Oxoglutarate <=> 2-Oxoadipate + L-Glutamate (R01939, EC 2.6.1.39). Catalysed by 2-aminoadipate transaminase: HOP40_08000, HOP40_23790.
* Pyruvate => Acetyl-CoA. Pyruvate + CoA + NAD+ <=> Acetyl-CoA + CO2 + NADH + H+ (R00209, EC 1.2.1.104). Catalysed by pyruvate dehydrogenase E1 component: aceE (HOP40_17525), HOP40_31930; dihydrolipoyl dehydrogenase: lpdA; pyruvate dehydrogenase E2 component (dihydrolipoyllysine-residue acetyltransferase): sucB (HOP40_18835), sucB (HOP40_26745).
* Pyruvate => Acetyl-CoA. 2 Reduced ferredoxin + Acetyl-CoA + CO2 + 2 H+ <=> 2 Oxidized ferredoxin + Pyruvate + CoA (R01196, EC 1.2.7.11). Catalysed by 2-oxoglutarate/2-oxoacid ferredoxin oxidoreductase subunit alpha: HOP40_11665; 2-oxoglutarate/2-oxoacid ferredoxin oxidoreductase subunit beta: HOP40_11660.
* 3-Methyl-2-oxobutanoic acid => 2-Methylpropanoyl-CoA. 3-Methyl-2-oxobutanoic acid + CoA + NAD+ <=> 2-Methylpropanoyl-CoA + CO2 + NADH + H+ (R01210, EC 1.2.1.25). Catalysed by 2-oxoisovalerate dehydrogenase E1 component subunit alpha: HOP40_09320; 2-oxoisovalerate dehydrogenase E1 component subunit beta: HOP40_09315; dihydrolipoyl dehydrogenase: lpdA; 2-oxoisovalerate dehydrogenase E2 component (dihydrolipoyl transacylase): HOP40_09310.
* 2-Oxobutanoate <=> (S)-2-Aminobutanoate. (S)-2-Aminobutanoate + 2-Oxoglutarate <=> 2-Oxobutanoate + L-Glutamate (R10991, EC 2.6.1.42). Catalysed by branched-chain amino acid aminotransferase: HOP40_07850, HOP40_18860, HOP40_32090.
* (S)-3-Methyl-2-oxopentanoic acid => (S)-2-Methylbutanoyl-CoA. (S)-3-Methyl-2-oxopentanoic acid + CoA + NAD+ <=> (S)-2-Methylbutanoyl-CoA + CO2 + NADH + H+ (R03171, EC 1.2.1.25). Catalysed by 2-oxoisovalerate dehydrogenase E1 component subunit alpha: HOP40_09320; 2-oxoisovalerate dehydrogenase E1 component subunit beta: HOP40_09315; dihydrolipoyl dehydrogenase: lpdA; 2-oxoisovalerate dehydrogenase E2 component (dihydrolipoyl transacylase): HOP40_09310.
* Oxaloacetate <=> L-Aspartate. L-Aspartate + 2-Oxoglutarate <=> Oxaloacetate + L-Glutamate (R00355, EC 2.6.1.1). Catalysed by aspartate aminotransferase: HOP40_07910.
* alpha-Isopropylmalate => (2R,3S)-3-Isopropylmalate. (2R,3S)-3-Isopropylmalate <=> alpha-Isopropylmalate (R10170, EC 4.2.1.33). Catalysed by 3-isopropylmalate/(R)-2-methylmalate dehydratase large subunit: leuC; 3-isopropylmalate/(R)-2-methylmalate dehydratase small subunit: leuD.
* (2R,3S)-3-Isopropylmalate => 4-Methyl-2-oxopentanoate. (2R,3S)-3-Isopropylmalate + NAD+ <=> 4-Methyl-2-oxopentanoate + CO2 + NADH + H+ (R10052, EC 1.1.1.85). Catalysed by 3-isopropylmalate dehydrogenase: HOP40_15085.
* 4-Methyl-2-oxopentanoate <=> L-Leucine. L-Leucine + 2-Oxoglutarate <=> 4-Methyl-2-oxopentanoate + L-Glutamate (R01090, EC 2.6.1.42). Catalysed by branched-chain amino acid aminotransferase: HOP40_07850, HOP40_18860, HOP40_32090.
* 4-Methyl-2-oxopentanoate => 3-Methylbutanoyl-CoA. 4-Methyl-2-oxopentanoate + CoA + NAD+ <=> 3-Methylbutanoyl-CoA + CO2 + NADH + H+ (R01651, EC 1.2.1.25). Catalysed by 2-oxoisovalerate dehydrogenase E1 component subunit alpha: HOP40_09320; 2-oxoisovalerate dehydrogenase E1 component subunit beta: HOP40_09315; dihydrolipoyl dehydrogenase: lpdA; 2-oxoisovalerate dehydrogenase E2 component (dihydrolipoyl transacylase): HOP40_09310.
* L-Alanine <=> Pyruvate. L-Alanine + Glyoxylate <=> Pyruvate + Glycine (R00369, EC 2.6.1.-). Catalysed by 2-aminoadipate transaminase: HOP40_08000, HOP40_23790.
* 2-(2'-Methylthio)ethylmalic acid <=> 3-(2'-Methylthio)ethylmalic acid (R08620, EC 4.2.1.170). Catalysed by 3-isopropylmalate/(R)-2-methylmalate dehydratase large subunit: leuC.
* Links 2-Oxo-5-methylthiopentanoic acid and Homomethionine. 2-Oxo-5-methylthiopentanoic acid + L-Amino acid <=> Homomethionine + 2-Oxo acid (R08622, EC 2.6.1.-). Catalysed by branched-chain amino acid aminotransferase: HOP40_07850, HOP40_18860, HOP40_32090.
* 2-(3'-Methylthio)propylmalic acid <=> 3-(3'-Methylthio)propylmalic acid (R08624, EC 4.2.1.170). Catalysed by 3-isopropylmalate/(R)-2-methylmalate dehydratase large subunit: leuC.
* Links 2-Oxo-6-methylthiohexanoic acid and Dihomomethionine. 2-Oxo-6-methylthiohexanoic acid + L-Amino acid <=> Dihomomethionine + 2-Oxo acid (R08626, EC 2.6.1.-). Catalysed by branched-chain amino acid aminotransferase: HOP40_07850, HOP40_18860, HOP40_32090.
* 2-(4'-Methylthio)butylmalic acid <=> 3-(4'-Methylthio)butylmalic acid (R08628, EC 4.2.1.170). Catalysed by 3-isopropylmalate/(R)-2-methylmalate dehydratase large subunit: leuC.
* 2-(5'-Methylthio)pentylmalic acid <=> 3-(5'-Methylthio)pentylmalic acid (R08634, EC 4.2.1.170). Catalysed by 3-isopropylmalate/(R)-2-methylmalate dehydratase large subunit: leuC.
* 2-(6'-Methylthio)hexylmalic acid <=> 3-(6'-Methylthio)hexylmalic acid (R08641, EC 4.2.1.170). Catalysed by 3-isopropylmalate/(R)-2-methylmalate dehydratase large subunit: leuC.
* 2-(7'-Methylthio)heptylmalic acid <=> 3-(7'-Methylthio)heptylmalic acid (R08645, EC 4.2.1.170). Catalysed by 3-isopropylmalate/(R)-2-methylmalate dehydratase large subunit: leuC.

The pathway described above: 2-Oxocarboxylic acid metabolism - Pseudonocardia broussonetiae
KEGG pathway pbro01210
Class: Pathway map

Modules complete in this genome:
* Valine/isoleucine biosynthesis, pyruvate => valine / 2-oxobutanoate => isoleucine (M00019)
* Ornithine biosynthesis, glutamate => ornithine (M00028)
* Ectoine biosynthesis, aspartate => ectoine (M00033)
* Citrate cycle, first carbon oxidation, oxaloacetate => 2-oxoglutarate (M00010)
* Citrate cycle, second carbon oxidation, 2-oxoglutarate => oxaloacetate (M00011)
* Leucine biosynthesis, 2-oxoisovalerate => 2-oxoisocaproate (M00432)
* Pyruvate oxidation, pyruvate => acetyl-CoA (M00307)
